ecModel_batch (SysBioChalmers/EnzymeConstrained_humanModels): Bile acid biosynthesis (part 1 of 2)
Organism: Homo sapiens
257 reactions and 66 genes.

reaction | equation | compartment | EC | gene rule | PMID
7KLITCHOLc: Formation of 7-Ketolithocholate | H+ + NADPH + O2 + Chenodeoxycholate -> 2 H2O + NADP+ + 7-Ketolithocholate | cytosol | - | - | -
HC02195te: Transport of Bile Acid, Tauroursodeoxycholate, Active Transport | ATP [cytosol] + H2O [cytosol] + tauroursodeoxycholate [cytosol] -> ADP [cytosol] + H+ [cytosol] + Pi [cytosol] + tauroursodeoxycholate [extracellular] | several | - | ABCC3 | -
HC02196te: Transport of Bile Acid, Glycoursodeoxycholate, Active Transport | ATP [cytosol] + glycoursodeoxycholate [cytosol] + H2O [cytosol] -> ADP [cytosol] + glycoursodeoxycholate [extracellular] + H+ [cytosol] + Pi [cytosol] | several | - | ABCC3 | -
HMR_1581No1: (No1) | cholesterol [endoplasmic reticulum] + H+ [endoplasmic reticulum] + NADPH [endoplasmic reticulum] + O2 [endoplasmic reticulum] + 0.034722 prot_P22680 [extracellular] -> 7alpha-hydroxycholesterol [endoplasmic reticulum] + H2O [endoplasmic reticulum] + NADP+ [endoplasmic reticulum] | several | - | CYP7A1 | -
HMR_1584No1: (No1) | 7alpha-hydroxycholesterol [endoplasmic reticulum] + NAD+ [endoplasmic reticulum] + 0.0015753 prot_Q9H2F3 [extracellular] -> 7alpha-hydroxycholest-4-en-3-one [endoplasmic reticulum] + H+ [endoplasmic reticulum] + NADH [endoplasmic reticulum] | several | - | HSD3B7 | -
HMR_1590No1: (No1) | 7alpha-hydroxycholest-4-en-3-one [endoplasmic reticulum] + H+ [endoplasmic reticulum] + NADH [endoplasmic reticulum] + O2 [endoplasmic reticulum] + 0.00061492 prot_Q9UNU6 [extracellular] -> 7alpha,12alpha-dihydroxycholest-4-en-3-one [endoplasmic reticulum] + H2O [endoplasmic reticulum] + NAD+ [endoplasmic reticulum] | several | - | CYP8B1 | -
r0672_REVNo1: Cholest-5-Ene-3Beta, 7Alpha-Diol:NAD+ 3-Oxidoreductase Bile Acid Biosynthesis (reversible) (No1) | 7alpha-hydroxycholest-4-en-3-one [endoplasmic reticulum] + H+ [endoplasmic reticulum] + NADPH [endoplasmic reticulum] + 0.0015753 prot_Q9H2F3 [extracellular] -> 25-hydroxycholesterol [endoplasmic reticulum] + NADP+ [endoplasmic reticulum] | several | - | HSD3B7 | -
r0672No1: Cholest-5-Ene-3Beta, 7Alpha-Diol:NAD+ 3-Oxidoreductase Bile Acid Biosynthesis (No1) | 25-hydroxycholesterol [endoplasmic reticulum] + NADP+ [endoplasmic reticulum] + 0.0015753 prot_Q9H2F3 [extracellular] -> 7alpha-hydroxycholest-4-en-3-one [endoplasmic reticulum] + H+ [endoplasmic reticulum] + NADPH [endoplasmic reticulum] | several | - | HSD3B7 | -
HMR_1585No1: (No1) | 7alpha-hydroxycholesterol [endoplasmic reticulum] + NADP+ [endoplasmic reticulum] + 0.0015753 prot_Q9H2F3 [extracellular] -> 7alpha-hydroxycholest-4-en-3-one [endoplasmic reticulum] + H+ [endoplasmic reticulum] + NADPH [endoplasmic reticulum] | several | - | HSD3B7 | -
HMR_1595No1: (No1) | 7alpha,12alpha-dihydroxycholest-4-en-3-one [cytosol] + H+ [cytosol] + NADPH [cytosol] + 0.0014245 prot_P51857 [extracellular] -> 7alpha,12alpha-dihydroxy-5beta-cholestan-3-one [cytosol] + NADP+ [cytosol] | several | - | AKR1D1 | -
arm_HMR_1599: (arm) | 7alpha,12alpha-dihydroxy-5beta-cholestan-3-one + H+ + NADPH -> pmet_HMR_1599 | cytosol | - | AKR1C2 or AKR1C1 or AKR1C3 | -
HMR_1599No1: (No1) | 0.0036075 prot_P52895 [extracellular] + pmet_HMR_1599 [cytosol] -> 5beta-cholestan-3alpha,7alpha,12alpha-triol [cytosol] + NADP+ [cytosol] | several | - | AKR1C2 | -
HMR_1604No1: (No1) | 5beta-cholestan-3alpha,7alpha,12alpha-triol [cytosol] + H+ [cytosol] + NADPH [cytosol] + O2 [cytosol] + 0.0038052 prot_Q02318 [extracellular] -> 5beta-cholestane-3alpha,7alpha,12alpha,26-tetrol [cytosol] + H2O [cytosol] + NADP+ [cytosol] | several | - | CYP27A1 | -
HMR_1608No1: (No1) | 5beta-cholestane-3alpha,7alpha,12alpha,26-tetrol [cytosol] + NAD+ [cytosol] + 0.0038052 prot_Q02318 [extracellular] -> 3alpha,7alpha,12alpha-trihydroxy-5beta-cholestan-26-al [cytosol] + H+ [cytosol] + NADH [cytosol] | several | - | CYP27A1 | -
HMR_1611No1: (No1) | 3alpha,7alpha,12alpha-trihydroxy-5beta-cholestan-26-al [cytosol] + H2O [cytosol] + NAD+ [cytosol] + 0.0038052 prot_Q02318 [extracellular] -> 3alpha,7alpha,12alpha-trihydroxy-5beta-cholestanate [cytosol] + 2 H+ [cytosol] + NADH [cytosol] | several | - | CYP27A1 | -
HMR_1627No1: (No1) | 3alpha,7alpha,12alpha-trihydroxy-5beta-cholestanate [cytosol] + ATP [cytosol] + CoA [cytosol] + 0.00017815 prot_Q9Y2P5 [extracellular] -> 25(R)THCA-CoA [cytosol] + AMP [cytosol] + PPi [cytosol] | several | - | SLC27A5 | -
arm_RE3346C: Aldehyde Dehydrogenase (NAD+) (arm) | 3alpha,7alpha,12alpha-trihydroxy-5beta-cholestanate + 2 H+ + NADH -> pmet_RE3346C | cytosol | - | ALDH3A1 or ALDH9A1 | -
RE3346CNo1: Aldehyde Dehydrogenase (NAD+) (No1) | 5.2411e-06 prot_P30838 [extracellular] + pmet_RE3346C [cytosol] -> H2O [cytosol] + NAD+ [cytosol] + 3alpha,7alpha,12alpha-trihydroxy-5beta-cholestan-27-al [cytosol] | several | - | ALDH3A1 | -
arm_RE3346C_REV: Aldehyde Dehydrogenase (NAD+) (reversible) (arm) | H2O + NAD+ + 3alpha,7alpha,12alpha-trihydroxy-5beta-cholestan-27-al -> pmet_RE3346C_REV | cytosol | - | ALDH3A1 or ALDH9A1 | -
RE3346C_REVNo1: Aldehyde Dehydrogenase (NAD+) (reversible) (No1) | 6.132e-06 prot_P30838 [extracellular] + pmet_RE3346C_REV [cytosol] -> 3alpha,7alpha,12alpha-trihydroxy-5beta-cholestanate [cytosol] + 2 H+ [cytosol] + NADH [cytosol] | several | - | ALDH3A1 | -
RE3346C_REVNo2: Aldehyde Dehydrogenase (NAD+) (reversible) (No2) | 7.9365e-05 prot_P49189 [extracellular] + pmet_RE3346C_REV [cytosol] -> 3alpha,7alpha,12alpha-trihydroxy-5beta-cholestanate [cytosol] + 2 H+ [cytosol] + NADH [cytosol] | several | - | ALDH9A1 | -
RE3346CNo2: Aldehyde Dehydrogenase (NAD+) (No2) | 1.1574e-06 prot_P49189 [extracellular] + pmet_RE3346C [cytosol] -> H2O [cytosol] + NAD+ [cytosol] + 3alpha,7alpha,12alpha-trihydroxy-5beta-cholestan-27-al [cytosol] | several | - | ALDH9A1 | -
HMR_1803No1: (No1) | 3alpha,7alpha,12alpha-trihydroxy-5beta-cholestan-26-al [cytosol] + H+ [cytosol] + NADH [cytosol] + 0.0038052 prot_Q02318 [extracellular] -> 5beta-cholestane-3alpha,7alpha,12alpha,27-tetraol [cytosol] + NAD+ [cytosol] | several | - | CYP27A1 | -
arm_HMR_1804: (arm) | 5beta-cholestane-3alpha,7alpha,12alpha,27-tetraol + H+ + NADPH + O2 -> pmet_HMR_1804 | cytosol | - | CYP2E1 or CYP27A1 | -
HMR_1804No1: (No1) | 1.177e-05 prot_P05181 [extracellular] + pmet_HMR_1804 [cytosol] -> 5beta-cholestane-3alpha,7alpha,12alpha,27,27-pentaol [cytosol] + H2O [cytosol] + NADP+ [cytosol] | several | - | CYP2E1 | -
HMR_1804No2: (No2) | 0.0038052 prot_Q02318 [extracellular] + pmet_HMR_1804 [cytosol] -> 5beta-cholestane-3alpha,7alpha,12alpha,27,27-pentaol [cytosol] + H2O [cytosol] + NADP+ [cytosol] | several | - | CYP27A1 | -
HMR_1803_REVNo1: (reversible) (No1) | 5beta-cholestane-3alpha,7alpha,12alpha,27-tetraol [cytosol] + NAD+ [cytosol] + 0.0038052 prot_Q02318 [extracellular] -> 3alpha,7alpha,12alpha-trihydroxy-5beta-cholestan-26-al [cytosol] + H+ [cytosol] + NADH [cytosol] | several | - | CYP27A1 | -
HMR_1599No2: (No2) | 0.00019425 prot_Q04828 [extracellular] + pmet_HMR_1599 [cytosol] -> 5beta-cholestan-3alpha,7alpha,12alpha-triol [cytosol] + NADP+ [cytosol] | several | - | AKR1C1 | -
HMR_1599No3: (No3) | 0.0036075 prot_P42330 [extracellular] + pmet_HMR_1599 [cytosol] -> 5beta-cholestan-3alpha,7alpha,12alpha-triol [cytosol] + NADP+ [cytosol] | several | - | AKR1C3 | -
HMR_1624No1: (No1) | 3alpha,7alpha,12alpha-trihydroxy-5beta-cholestanate [endoplasmic reticulum] + ATP [endoplasmic reticulum] + CoA [endoplasmic reticulum] + 0.00017815 prot_Q9Y2P5 [extracellular] -> 25(R)THCA-CoA [endoplasmic reticulum] + AMP [endoplasmic reticulum] + PPi [endoplasmic reticulum] | several | - | SLC27A5 | -
HMR_1625No1: (No1) | 3alpha,7alpha,12alpha-trihydroxy-5beta-cholestanate [peroxisome] + ATP [peroxisome] + CoA [peroxisome] + 0.00017815 prot_Q9Y2P5 [extracellular] -> 25(R)THCA-CoA [peroxisome] + AMP [peroxisome] + PPi [peroxisome] | several | - | SLC27A5 | -
HMR_1632No1: (No1) | 25(R)THCA-CoA [peroxisome] + 4.5612e-06 prot_Q9UHK6 [extracellular] -> 25(S)THCA-CoA [peroxisome] | several | - | AMACR | -
arm_HMR_1638: (arm) | 25(S)THCA-CoA + FADH2 + O2 -> pmet_HMR_1638 | peroxisome | - | ACOX3 or ACOX1 | -
HMR_1638No1: (No1) | 12.8601 prot_O15254 [extracellular] + pmet_HMR_1638 [peroxisome] -> 3alpha,7alpha,12alpha-trihydroxy-5beta-cholest-24-enoyl-CoA [peroxisome] + FAD [peroxisome] + 2 H2O [peroxisome] | several | - | ACOX3 | -
HMR_1642No1: (No1) | 3alpha,7alpha,12alpha-trihydroxy-5beta-cholest-24-enoyl-CoA [peroxisome] + H2O [peroxisome] + 3.858e-09 prot_Q08426 [extracellular] + 3.858e-09 prot_P09110 [extracellular] + 3.858e-09 prot_P51659 [extracellular] -> (24R,25R)3alpha,7alpha,12alpha,24-tetrahydroxy-5beta-cholestanoyl-CoA [peroxisome] | several | - | ACAA1 and EHHADH and HSD17B4 | -
HMR_1646No1: (No1) | (24R,25R)3alpha,7alpha,12alpha,24-tetrahydroxy-5beta-cholestanoyl-CoA [peroxisome] + NAD+ [peroxisome] + 1.5288e-07 prot_Q08426 [extracellular] + 1.5288e-07 prot_P09110 [extracellular] + 1.5288e-07 prot_P51659 [extracellular] -> 3alpha,7alpha,12alpha-trihydroxy-5beta-24-oxocholestanoyl-CoA [peroxisome] + H+ [peroxisome] + NADH [peroxisome] | several | - | ACAA1 and EHHADH and HSD17B4 | -
arm_HMR_1652: (arm) | 3alpha,7alpha,12alpha-trihydroxy-5beta-24-oxocholestanoyl-CoA + CoA -> pmet_HMR_1652 | peroxisome | - | ACAA1 or SCP2 or MYO5B | -
HMR_1652No1: (No1) | 1.8769e-05 prot_P09110 [extracellular] + pmet_HMR_1652 [peroxisome] -> choloyl-CoA [peroxisome] + propanoyl-CoA [peroxisome] | several | - | ACAA1 | -
HMR_1663No1: (No1) | choloyl-CoA [peroxisome] + H2O [peroxisome] + 1.5964e-07 prot_O14734 [extracellular] -> cholate [peroxisome] + CoA [peroxisome] + H+ [peroxisome] | several | - | ACOT8 | -
HMR_1652No2: (No2) | 9.4162e-06 prot_P22307 [extracellular] + pmet_HMR_1652 [peroxisome] -> choloyl-CoA [peroxisome] + propanoyl-CoA [peroxisome] | several | - | SCP2 | -
HMR_1652No3: (No3) | 1.8769e-05 prot_Q9ULV0 [extracellular] + pmet_HMR_1652 [peroxisome] -> choloyl-CoA [peroxisome] + propanoyl-CoA [peroxisome] | several | - | MYO5B | -
HSD17B4xNo1: Hydroxysteroid (17-Beta) Dehydrogenase 4 (No1) | 3alpha,7alpha,12alpha-trihydroxy-5beta-cholest-24-enoyl-CoA [peroxisome] + H+ [peroxisome] + NADPH [peroxisome] + O2 [peroxisome] + 1.4172e-06 prot_P51659 [extracellular] -> 3alpha,7alpha,12alpha-trihydroxy-5beta-24-oxocholestanoyl-CoA [peroxisome] + H2O [peroxisome] + NADP+ [peroxisome] | several | - | HSD17B4 | -
HMR_1638No2: (No2) | 12.8601 prot_Q15067 [extracellular] + pmet_HMR_1638 [peroxisome] -> 3alpha,7alpha,12alpha-trihydroxy-5beta-cholest-24-enoyl-CoA [peroxisome] + FAD [peroxisome] + 2 H2O [peroxisome] | several | - | ACOX1 | -
arm_HMR_1639: (arm) | 25(S)THCA-CoA + O2 -> pmet_HMR_1639 | peroxisome | - | ACOX3 or ACOX1 | -
HMR_1639No1: (No1) | 12.8601 prot_O15254 [extracellular] + pmet_HMR_1639 [peroxisome] -> 3alpha,7alpha,12alpha-trihydroxy-5beta-cholest-24-enoyl-CoA [peroxisome] + H2O2 [peroxisome] | several | - | ACOX3 | -
HMR_1639No2: (No2) | 12.8601 prot_Q15067 [extracellular] + pmet_HMR_1639 [peroxisome] -> 3alpha,7alpha,12alpha-trihydroxy-5beta-cholest-24-enoyl-CoA [peroxisome] + H2O2 [peroxisome] | several | - | ACOX1 | -
HMR_1635No1: (No1) | 25(R)THCA-CoA [mitochondria] + 4.5612e-06 prot_Q9UHK6 [extracellular] -> 25(S)THCA-CoA [mitochondria] | several | - | AMACR | -
arm_HMR_1637: (arm) | 25(S)THCA-CoA + O2 -> pmet_HMR_1637 | mitochondria | - | ACOX3 or ACOX1 | -
HMR_1637No1: (No1) | 12.8601 prot_O15254 [extracellular] + pmet_HMR_1637 [mitochondria] -> 3alpha,7alpha,12alpha-trihydroxy-5beta-cholest-24-enoyl-CoA [mitochondria] + H2O2 [mitochondria] | several | - | ACOX3 | -
HMR_1637No2: (No2) | 12.8601 prot_Q15067 [extracellular] + pmet_HMR_1637 [mitochondria] -> 3alpha,7alpha,12alpha-trihydroxy-5beta-cholest-24-enoyl-CoA [mitochondria] + H2O2 [mitochondria] | several | - | ACOX1 | -
arm_HMR_1653: (arm) | 3alpha,7alpha,12alpha-trihydroxy-5beta-24-oxocholestanoyl-CoA + CoA -> pmet_HMR_1653 | mitochondria | - | ACAA1 or SCP2 or MYO5B | -
HMR_1653No1: (No1) | 1.8769e-05 prot_P09110 [extracellular] + pmet_HMR_1653 [mitochondria] -> choloyl-CoA [mitochondria] + propanoyl-CoA [mitochondria] | several | - | ACAA1 | -
HMR_1662No1: (No1) | choloyl-CoA [mitochondria] + H2O [mitochondria] + 1.5964e-07 prot_O14734 [extracellular] -> cholate [mitochondria] + CoA [mitochondria] + H+ [mitochondria] | several | - | ACOT8 | -
arm_HMR_3799: (arm) | H2O + propanoyl-CoA -> pmet_HMR_3799 | mitochondria | - | ACOT7 or ACOT2 or ACOT4 | -
HMR_3799No1: (No1) | 8.4175e-07 prot_O00154 [extracellular] + pmet_HMR_3799 [mitochondria] -> CoA [mitochondria] + H+ [mitochondria] + propanoate [mitochondria] | several | - | ACOT7 | -
HMR_3799No2: (No2) | 8.4175e-07 prot_P49753 [extracellular] + pmet_HMR_3799 [mitochondria] -> CoA [mitochondria] + H+ [mitochondria] + propanoate [mitochondria] | several | - | ACOT2 | -
HMR_3799No3: (No3) | 8.4175e-07 prot_Q8N9L9 [extracellular] + pmet_HMR_3799 [mitochondria] -> CoA [mitochondria] + H+ [mitochondria] + propanoate [mitochondria] | several | - | ACOT4 | -
HMR_1653No2: (No2) | 9.4162e-06 prot_P22307 [extracellular] + pmet_HMR_1653 [mitochondria] -> choloyl-CoA [mitochondria] + propanoyl-CoA [mitochondria] | several | - | SCP2 | -
HMR_1653No3: (No3) | 1.8769e-05 prot_Q9ULV0 [extracellular] + pmet_HMR_1653 [mitochondria] -> choloyl-CoA [mitochondria] + propanoyl-CoA [mitochondria] | several | - | MYO5B | -
arm_HMR_1659: (arm) | ATP + choloyl-CoA + H2O -> pmet_HMR_1659 | cytosol | - | IDH3G or ABCD1 or SLC6A8 or SSR4 or SRPK3 or BCAP31 or PLXNB3 or L1CAM | -
HMR_1659No1: (No1) | 1.7361 prot_P51553 [extracellular] + pmet_HMR_1659 [cytosol] -> ADP [cytosol] + choloyl-CoA [peroxisome] + Pi [cytosol] | several | - | IDH3G | -
HMR_1659No2: (No2) | pmet_HMR_1659 [cytosol] + 1.7361 prot_P33897 [extracellular] -> ADP [cytosol] + choloyl-CoA [peroxisome] + Pi [cytosol] | several | - | ABCD1 | -
HMR_1659No3: (No3) | pmet_HMR_1659 [cytosol] + 1.7361 prot_P48029 [extracellular] -> ADP [cytosol] + choloyl-CoA [peroxisome] + Pi [cytosol] | several | - | SLC6A8 | -
HMR_1659No4: (No4) | pmet_HMR_1659 [cytosol] + 1.7361 prot_P51571 [extracellular] -> ADP [cytosol] + choloyl-CoA [peroxisome] + Pi [cytosol] | several | - | SSR4 | -
HMR_1659No5: (No5) | pmet_HMR_1659 [cytosol] + 1.7361 prot_Q9UPE1 [extracellular] -> ADP [cytosol] + choloyl-CoA [peroxisome] + Pi [cytosol] | several | - | SRPK3 | -
HMR_1659No6: (No6) | pmet_HMR_1659 [cytosol] + 1.7361 prot_P51572 [extracellular] -> ADP [cytosol] + choloyl-CoA [peroxisome] + Pi [cytosol] | several | - | BCAP31 | -
HMR_1659No7: (No7) | pmet_HMR_1659 [cytosol] + 1.7361 prot_Q9ULL4 [extracellular] -> ADP [cytosol] + choloyl-CoA [peroxisome] + Pi [cytosol] | several | - | PLXNB3 | -
HMR_1659No8: (No8) | pmet_HMR_1659 [cytosol] + 1.7361 prot_P32004 [extracellular] -> ADP [cytosol] + choloyl-CoA [peroxisome] + Pi [cytosol] | several | - | L1CAM | -
HMR_1660No1: (No1) | choloyl-CoA [cytosol] + H2O [cytosol] + 1.5964e-07 prot_O14734 [extracellular] -> cholate [cytosol] + CoA [cytosol] + H+ [cytosol] | several | - | ACOT8 | -
CA24GScNo1: UDP-Glucuronosyltransferase (UGT) cytosolic (cholic acid) (No1) | cholate [cytosol] + UDP-glucuronate [cytosol] + 1.9399e-07 prot_Q9Y4X1 [extracellular] -> UDP [cytosol] + Cholic acid-24glucuronide, CA-24G [cytosol] | several | - | UGT2A1 | -
HMR_1673No1: (No1) | 7alpha-hydroxycholest-4-en-3-one [cytosol] + H+ [cytosol] + NADPH [cytosol] + 0.0014245 prot_P51857 [extracellular] -> 7alpha-hydroxy-5beta-cholestan-3-one [cytosol] + NADP+ [cytosol] | several | - | AKR1D1 | -
arm_HMR_1676: (arm) | 7alpha-hydroxy-5beta-cholestan-3-one + H+ + NADPH -> pmet_HMR_1676 | cytosol | - | AKR1C2 or AKR1C1 or AKR1C3 | -
HMR_1676No1: (No1) | 0.0036075 prot_P52895 [extracellular] + pmet_HMR_1676 [cytosol] -> 5beta-cholestane-3alpha,7alpha-diol [cytosol] + NADP+ [cytosol] | several | - | AKR1C2 | -
HMR_1681No1: (No1) | 5beta-cholestane-3alpha,7alpha-diol [cytosol] + H+ [cytosol] + NADPH [cytosol] + O2 [cytosol] + 0.0012801 prot_Q02318 [extracellular] -> 5beta-cholestane-3alpha,7alpha,26-triol [cytosol] + H2O [cytosol] + NADP+ [cytosol] | several | - | CYP27A1 | -
HMR_1684_REVNo1: (reversible) (No1) | 5beta-cholestane-3alpha,7alpha,26-triol [cytosol] + NAD+ [cytosol] + 1.5288e-07 prot_P11766 [extracellular] -> 3alpha,7alpha-dihydroxy-5beta-cholestan-26-al [cytosol] + H+ [cytosol] + NADH [cytosol] | several | - | ADH5 | -
HMR_1684No1: (No1) | 3alpha,7alpha-dihydroxy-5beta-cholestan-26-al [cytosol] + H+ [cytosol] + NADH [cytosol] + 5.4466e-07 prot_P11766 [extracellular] -> 5beta-cholestane-3alpha,7alpha,26-triol [cytosol] + NAD+ [cytosol] | several | - | ADH5 | -
arm_HMR_1692: (arm) | 3alpha,7alpha-dihydroxy-5beta-cholestan-26-al + H2O + NAD+ -> pmet_HMR_1692 | cytosol | - | ALDH3A2 or ALDH2 or ALDH1B1 or ALDH9A1 or ALDH7A1 | -
HMR_1692No1: (No1) | 7.9365e-05 prot_P51648 [extracellular] + pmet_HMR_1692 [cytosol] -> 3alpha,7alpha-dihydroxy-5beta-cholestanate [cytosol] + 2 H+ [cytosol] + NADH [cytosol] | several | - | ALDH3A2 | -
HMR_1697No1: (No1) | 3alpha,7alpha-dihydroxy-5beta-cholestanate [cytosol] + ATP [cytosol] + CoA [cytosol] + 0.00017815 prot_Q9Y2P5 [extracellular] -> 25(R)DHCA-CoA [cytosol] + AMP [cytosol] + PPi [cytosol] | several | - | SLC27A5 | -
arm_HMR_1692_REV: (reversible) (arm) | 3alpha,7alpha-dihydroxy-5beta-cholestanate + 2 H+ + NADH -> pmet_HMR_1692_REV | cytosol | - | ALDH3A2 or ALDH2 or ALDH1B1 or ALDH9A1 or ALDH7A1 | -
HMR_1692_REVNo1: (reversible) (No1) | 1.1574e-06 prot_P51648 [extracellular] + pmet_HMR_1692_REV [cytosol] -> 3alpha,7alpha-dihydroxy-5beta-cholestan-26-al [cytosol] + H2O [cytosol] + NAD+ [cytosol] | several | - | ALDH3A2 | -
HMR_1692_REVNo2: (reversible) (No2) | 1.1574e-06 prot_P05091 [extracellular] + pmet_HMR_1692_REV [cytosol] -> 3alpha,7alpha-dihydroxy-5beta-cholestan-26-al [cytosol] + H2O [cytosol] + NAD+ [cytosol] | several | - | ALDH2 | -
HMR_1692_REVNo3: (reversible) (No3) | 1.1574e-06 prot_P30837 [extracellular] + pmet_HMR_1692_REV [cytosol] -> 3alpha,7alpha-dihydroxy-5beta-cholestan-26-al [cytosol] + H2O [cytosol] + NAD+ [cytosol] | several | - | ALDH1B1 | -
HMR_1692_REVNo4: (reversible) (No4) | 1.1574e-06 prot_P49189 [extracellular] + pmet_HMR_1692_REV [cytosol] -> 3alpha,7alpha-dihydroxy-5beta-cholestan-26-al [cytosol] + H2O [cytosol] + NAD+ [cytosol] | several | - | ALDH9A1 | -
HMR_1692_REVNo5: (reversible) (No5) | 1.1574e-06 prot_P49419 [extracellular] + pmet_HMR_1692_REV [cytosol] -> 3alpha,7alpha-dihydroxy-5beta-cholestan-26-al [cytosol] + H2O [cytosol] + NAD+ [cytosol] | several | - | ALDH7A1 | -
HMR_1692No2: (No2) | 7.9365e-05 prot_P05091 [extracellular] + pmet_HMR_1692 [cytosol] -> 3alpha,7alpha-dihydroxy-5beta-cholestanate [cytosol] + 2 H+ [cytosol] + NADH [cytosol] | several | - | ALDH2 | -
HMR_1692No3: (No3) | 7.9365e-05 prot_P30837 [extracellular] + pmet_HMR_1692 [cytosol] -> 3alpha,7alpha-dihydroxy-5beta-cholestanate [cytosol] + 2 H+ [cytosol] + NADH [cytosol] | several | - | ALDH1B1 | -
HMR_1692No4: (No4) | 7.9365e-05 prot_P49189 [extracellular] + pmet_HMR_1692 [cytosol] -> 3alpha,7alpha-dihydroxy-5beta-cholestanate [cytosol] + 2 H+ [cytosol] + NADH [cytosol] | several | - | ALDH9A1 | -
HMR_1692No5: (No5) | 7.9365e-05 prot_P49419 [extracellular] + pmet_HMR_1692 [cytosol] -> 3alpha,7alpha-dihydroxy-5beta-cholestanate [cytosol] + 2 H+ [cytosol] + NADH [cytosol] | several | - | ALDH7A1 | -
HMR_1676No2: (No2) | 0.00019425 prot_Q04828 [extracellular] + pmet_HMR_1676 [cytosol] -> 5beta-cholestane-3alpha,7alpha-diol [cytosol] + NADP+ [cytosol] | several | - | AKR1C1 | -
HMR_1676No3: (No3) | 0.0036075 prot_P42330 [extracellular] + pmet_HMR_1676 [cytosol] -> 5beta-cholestane-3alpha,7alpha-diol [cytosol] + NADP+ [cytosol] | several | - | AKR1C3 | -
HMR_1682No1: (No1) | 5beta-cholestane-3alpha,7alpha-diol [mitochondria] + H+ [mitochondria] + NADPH [mitochondria] + O2 [mitochondria] + 0.0012801 prot_Q02318 [extracellular] -> 5beta-cholestane-3alpha,7alpha,26-triol [mitochondria] + H2O [mitochondria] + NADP+ [mitochondria] | several | - | CYP27A1 | -
HMR_1685No1: (No1) | 5beta-cholestane-3alpha,7alpha,26-triol [mitochondria] + NADP+ [mitochondria] + 0.0038052 prot_Q02318 [extracellular] -> 3alpha,7alpha-dihydroxy-5beta-cholestan-26-al [mitochondria] + H+ [mitochondria] + NADPH [mitochondria] | several | - | CYP27A1 | -
HMR_1693No1: (No1) | 3alpha,7alpha-dihydroxy-5beta-cholestan-26-al [mitochondria] + NADPH [mitochondria] + O2 [mitochondria] + 0.0038052 prot_Q02318 [extracellular] -> 3alpha,7alpha-dihydroxy-5beta-cholestanate [mitochondria] + H2O [mitochondria] + NADP+ [mitochondria] | several | - | CYP27A1 | -
RE1807M_REVNo1: RE1807M (reversible) (No1) | 3alpha,7alpha-dihydroxy-5beta-cholestanate [mitochondria] + 2 H+ [mitochondria] + NADPH [mitochondria] + 0.0038052 prot_Q02318 [extracellular] -> 3alpha,7alpha-dihydroxy-5beta-cholestan-26-al [mitochondria] + H2O [mitochondria] + NADP+ [mitochondria] | several | - | CYP27A1 | -
RE1807MNo1: RE1807M (No1) | 3alpha,7alpha-dihydroxy-5beta-cholestan-26-al [mitochondria] + H2O [mitochondria] + NADP+ [mitochondria] + 0.0038052 prot_Q02318 [extracellular] -> 3alpha,7alpha-dihydroxy-5beta-cholestanate [mitochondria] + 2 H+ [mitochondria] + NADPH [mitochondria] | several | - | CYP27A1 | -
RE1804M_REVNo1: RE1804M (reversible) (No1) | 3alpha,7alpha-dihydroxy-5beta-cholestan-26-al [mitochondria] + H+ [mitochondria] + NADH [mitochondria] + 0.0038052 prot_Q02318 [extracellular] -> 5beta-cholestane-3alpha,7alpha,26-triol [mitochondria] + NAD+ [mitochondria] | several | - | CYP27A1 | -
P45027A15mNo1: 5-Beta-Cytochrome P450, Family 27, Subfamily A, Polypeptide 1 (No1) | 5beta-cholestane-3alpha,7alpha,26-triol [mitochondria] + H+ [mitochondria] + NADPH [mitochondria] + O2 [mitochondria] + 0.0038052 prot_Q02318 [extracellular] -> 3alpha,7alpha-dihydroxy-5beta-cholestan-26-al [mitochondria] + 2 H2O [mitochondria] + NADP+ [mitochondria] | several | - | CYP27A1 | -
RE1804MNo1: RE1804M (No1) | 5beta-cholestane-3alpha,7alpha,26-triol [mitochondria] + NAD+ [mitochondria] + 0.0038052 prot_Q02318 [extracellular] -> 3alpha,7alpha-dihydroxy-5beta-cholestan-26-al [mitochondria] + H+ [mitochondria] + NADH [mitochondria] | several | - | CYP27A1 | -
HMR_1687No1: (No1) | 5beta-cholestane-3alpha,7alpha-diol [mitochondria] + H+ [mitochondria] + NADPH [mitochondria] + O2 [mitochondria] + 0.0012801 prot_Q02318 [extracellular] -> 5beta-cholestane-3alpha,7alpha,27-triol [mitochondria] + H2O [mitochondria] + NADP+ [mitochondria] | several | - | CYP27A1 | -
HMR_1689No1: (No1) | 5beta-cholestane-3alpha,7alpha,27-triol [mitochondria] + NAD+ [mitochondria] + 0.0038052 prot_Q02318 [extracellular] -> 3alpha,7alpha-dihydroxy-5beta-cholestan-27-al [mitochondria] + H+ [mitochondria] + NADH [mitochondria] | several | - | CYP27A1 | -
HMR_1691No1: (No1) | 3alpha,7alpha-dihydroxy-5beta-cholestan-27-al [mitochondria] + H2O [mitochondria] + NADP+ [mitochondria] + 0.0038052 prot_Q02318 [extracellular] -> 3alpha,7alpha-dihydroxy-5beta-cholestanate [mitochondria] + H+ [mitochondria] + NADPH [mitochondria] | several | - | CYP27A1 | -
HMR_1699No1: (No1) | 3alpha,7alpha-dihydroxy-5beta-cholestanate [endoplasmic reticulum] + ATP [endoplasmic reticulum] + CoA [endoplasmic reticulum] + 0.00017815 prot_Q9Y2P5 [extracellular] -> 25(R)DHCA-CoA [endoplasmic reticulum] + AMP [endoplasmic reticulum] + PPi [endoplasmic reticulum] | several | - | SLC27A5 | -
HMR_1700No1: (No1) | 3alpha,7alpha-dihydroxy-5beta-cholestanate [peroxisome] + ATP [peroxisome] + CoA [peroxisome] + 0.00017815 prot_Q9Y2P5 [extracellular] -> 25(R)DHCA-CoA [peroxisome] + AMP [peroxisome] + PPi [peroxisome] | several | - | SLC27A5 | -
HMR_1703No1: (No1) | 25(R)DHCA-CoA [peroxisome] + 4.5612e-06 prot_Q9UHK6 [extracellular] -> 25(S)DHCA-CoA [peroxisome] | several | - | AMACR | -
HMR_1704No1: (No1) | 25(S)DHCA-CoA [peroxisome] + O2 [peroxisome] + 6.797e-06 prot_Q99424 [extracellular] -> 3alpha,7alpha-dihydroxy-5beta-cholest-24-enoyl-CoA [peroxisome] + H2O2 [peroxisome] | several | - | ACOX2 | -
HMR_1706No1: (No1) | 3alpha,7alpha-dihydroxy-5beta-cholest-24-enoyl-CoA [peroxisome] + H2O [peroxisome] + 3.858e-09 prot_Q08426 [extracellular] + 3.858e-09 prot_P09110 [extracellular] + 3.858e-09 prot_P51659 [extracellular] -> (24R,25R)3alpha,7alpha,24-trihydroxy-5beta-cholestanoyl-CoA [peroxisome] | several | - | ACAA1 and EHHADH and HSD17B4 | -
HMR_1708No1: (No1) | (24R,25R)3alpha,7alpha,24-trihydroxy-5beta-cholestanoyl-CoA [peroxisome] + NAD+ [peroxisome] + 1.5288e-07 prot_Q08426 [extracellular] + 1.5288e-07 prot_P09110 [extracellular] + 1.5288e-07 prot_P51659 [extracellular] -> 3alpha,7alpha-dihydroxy-24-oxo-5beta-cholestanoyl coa [peroxisome] + H+ [peroxisome] + NADH [peroxisome] | several | - | ACAA1 and EHHADH and HSD17B4 | -
arm_HMR_1710: (arm) | 3alpha,7alpha-dihydroxy-24-oxo-5beta-cholestanoyl coa + CoA -> pmet_HMR_1710 | peroxisome | - | ACAA1 or SCP2 or MYO5B | -
HMR_1710No1: (No1) | 1.8769e-05 prot_P09110 [extracellular] + pmet_HMR_1710 [peroxisome] -> chenodeoxycholoyl-CoA [peroxisome] + propanoyl-CoA [peroxisome] | several | - | ACAA1 | -
HMR_1710No2: (No2) | 9.4162e-06 prot_P22307 [extracellular] + pmet_HMR_1710 [peroxisome] -> chenodeoxycholoyl-CoA [peroxisome] + propanoyl-CoA [peroxisome] | several | - | SCP2 | -
HMR_1710No3: (No3) | 1.8769e-05 prot_Q9ULV0 [extracellular] + pmet_HMR_1710 [peroxisome] -> chenodeoxycholoyl-CoA [peroxisome] + propanoyl-CoA [peroxisome] | several | - | MYO5B | -
HSD17B42xNo1: Hydroxysteroid (17-Beta) Dehydrogenase 4 (No1) | (24R,25R)3alpha,7alpha,24-trihydroxy-5beta-cholestanoyl-CoA [peroxisome] + 2 H+ [peroxisome] + 2 NADPH [peroxisome] + O2 [peroxisome] + 1.4172e-06 prot_P51659 [extracellular] -> 3alpha,7alpha-dihydroxy-5beta-cholest-24-enoyl-CoA [peroxisome] + 3 H2O [peroxisome] + 2 NADP+ [peroxisome] | several | - | HSD17B4 | -
ACOX22xNo1: Acyl-Coenzyme A Oxidase 2, Branched Chain (No1) | 3alpha,7alpha-dihydroxy-5beta-cholest-24-enoyl-CoA [peroxisome] + FADH2 [peroxisome] + 0.5 O2 [peroxisome] + 6.797e-06 prot_Q99424 [extracellular] -> (24R,25R)3alpha,7alpha,24-trihydroxy-5beta-cholestanoyl-CoA [peroxisome] + FAD [peroxisome] | several | - | ACOX2 | -
SCP2xNo1: Peroxisomal Thiolase 2 (No1) | 7 3alpha,7alpha-dihydroxy-5beta-cholest-24-enoyl-CoA [peroxisome] + 3 CO2 [peroxisome] + 8 CoA [peroxisome] + 2 H2O [peroxisome] + 7.533e-05 prot_P22307 [extracellular] -> 8 propanoyl-CoA [peroxisome] + 7 Chenodeoxyglycocholoyl Coenzyme A [peroxisome] | several | - | SCP2 | -
HMR_1703_REVNo1: (reversible) (No1) | 25(S)DHCA-CoA [peroxisome] + 4.5612e-06 prot_Q9UHK6 [extracellular] -> 25(R)DHCA-CoA [peroxisome] | several | - | AMACR | -
AMACR2pNo1: Alpha-Methylacyl Coenzyme A Racemase (Reductase) (No1) | 25(R)DHCA-CoA [peroxisome] + 0.5 O2 [peroxisome] + 4.5612e-06 prot_Q9UHK6 [extracellular] -> 3alpha,7alpha-dihydroxy-5beta-cholest-24-enoyl-CoA [peroxisome] + H2O [peroxisome] | several | - | AMACR | -
RE1836XNo1: Propionyl Coenzyme A C2-Trimethyltridecanoyltransferase (No1) | 25(R)DHCA-CoA [peroxisome] + CoA [peroxisome] + O2 [peroxisome] + 9.4162e-06 prot_P22307 [extracellular] -> chenodeoxycholoyl-CoA [peroxisome] + H2O [peroxisome] + propanoyl-CoA [peroxisome] | several | - | SCP2 | -
HMR_1730No1: (No1) | H2O [cytosol] + sulfochenodeoxycholate [cytosol] + 4.2867e-05 prot_P08842 [extracellular] -> chenodiol [cytosol] + H+ [cytosol] + sulfate [cytosol] | several | - | STS | -
HMR_1726_REVNo1: (reversible) (No1) | ATP [cytosol] + chenodiol [cytosol] + CoA [cytosol] + 0.00017815 prot_Q9Y2P5 [extracellular] -> AMP [cytosol] + chenodeoxycholoyl-CoA [cytosol] + PPi [cytosol] | several | - | SLC27A5 | -
arm_HMR_1718: (arm) | chenodeoxycholoyl-CoA + H2O -> pmet_HMR_1718 | cytosol | - | ACOT7 or ACOT2 or ACOT4 | -
HMR_1718No1: (No1) | 8.4175e-07 prot_O00154 [extracellular] + pmet_HMR_1718 [cytosol] -> chenodiol [cytosol] + CoA [cytosol] + H+ [cytosol] | several | - | ACOT7 | -
HMR_1718No2: (No2) | 8.4175e-07 prot_P49753 [extracellular] + pmet_HMR_1718 [cytosol] -> chenodiol [cytosol] + CoA [cytosol] + H+ [cytosol] | several | - | ACOT2 | -
HMR_1718No3: (No3) | 8.4175e-07 prot_Q8N9L9 [extracellular] + pmet_HMR_1718 [cytosol] -> chenodiol [cytosol] + CoA [cytosol] + H+ [cytosol] | several | - | ACOT4 | -
HMR_1726No1: (No1) | AMP [cytosol] + chenodeoxycholoyl-CoA [cytosol] + PPi [cytosol] + 0.00017815 prot_Q9Y2P5 [extracellular] -> ATP [cytosol] + chenodiol [cytosol] + CoA [cytosol] | several | - | SLC27A5 | -
HMR_1738No1: (No1) | cholest-5-ene-3beta,7alpha,24(S)-triol [cytosol] + NAD+ [cytosol] + 0.0015753 prot_Q9H2F3 [extracellular] -> 4-cholesten-7alpha,24(S)-diol-3-one [cytosol] + H+ [cytosol] + NADH [cytosol] | several | - | HSD3B7 | -
HMR_1739No1: (No1) | 4-cholesten-7alpha,24(S)-diol-3-one [cytosol] + H+ [cytosol] + NADPH [cytosol] + O2 [cytosol] + 0.00061492 prot_Q9UNU6 [extracellular] -> 4-cholesten-7alpha,12alpha,24(S)-triol-3-one [cytosol] + H2O [cytosol] + NADP+ [cytosol] | several | - | CYP8B1 | -
HMR_1740No1: (No1) | 4-cholesten-7alpha,12alpha,24(S)-triol-3-one [cytosol] + H+ [cytosol] + NADPH [cytosol] + 0.0014245 prot_P51857 [extracellular] -> 5beta-cholestan-7alpha,12alpha,24(S)-triol-3-one [cytosol] + NADP+ [cytosol] | several | - | AKR1D1 | -
HMR_1742No1: (No1) | 5beta-cholestan-7alpha,12alpha,24(S)-triol-3-one [cytosol] + H+ [cytosol] + NADPH [cytosol] + 0.0036075 prot_P17516 [extracellular] -> 5beta-cholestan-3alpha,7alpha,12alpha,24(S)-tetrol [cytosol] + NADP+ [cytosol] | several | - | AKR1C4 | -
HMR_1741No1: (No1) | 4-cholesten-7alpha,24(S)-diol-3-one [cytosol] + H+ [cytosol] + NADPH [cytosol] + 0.0014245 prot_P51857 [extracellular] -> 5beta-cholestan-7alpha,24(S)-diol-3-one [cytosol] + NADP+ [cytosol] | several | - | AKR1D1 | -
HMR_1743No1: (No1) | 5beta-cholestan-7alpha,24(S)-diol-3-one [cytosol] + H+ [cytosol] + NADPH [cytosol] + 0.0036075 prot_P17516 [extracellular] -> 5beta-cholestan-3alpha,7alpha,24(S)-triol [cytosol] + NADP+ [cytosol] | several | - | AKR1C4 | -
HMR_1746No1: (No1) | 5beta-cholestan-3alpha,7alpha,12alpha,24(S)-tetrol [mitochondria] + H+ [mitochondria] + NADPH [mitochondria] + O2 [mitochondria] + 0.0038052 prot_Q02318 [extracellular] -> 5beta-cholestan-3alpha,7alpha,12alpha,24(S),27-pentol [mitochondria] + H2O [mitochondria] + NADP+ [mitochondria] | several | - | CYP27A1 | -
HMR_1748No1: (No1) | 5beta-cholestan-3alpha,7alpha,12alpha,24(S),27-pentol [mitochondria] + NADPH [mitochondria] + O2 [mitochondria] + 0.0038052 prot_Q02318 [extracellular] -> 3alpha,7alpha,12alpha,24(S)-tetrahydroxy-5beta-cholestan-27-al [mitochondria] + H+ [mitochondria] + H2O [mitochondria] + NADP+ [mitochondria] | several | - | CYP27A1 | -
HMR_1750No1: (No1) | 3alpha,7alpha,12alpha,24(S)-tetrahydroxy-5beta-cholestan-27-al [mitochondria] + 3 H+ [mitochondria] + NADPH [mitochondria] + O2 [mitochondria] + 0.0038052 prot_Q02318 [extracellular] -> H2O [mitochondria] + NADP+ [mitochondria] + tetraHCA [mitochondria] | several | - | CYP27A1 | -
HMR_1747No1: (No1) | 5beta-cholestan-3alpha,7alpha,24(S)-triol [mitochondria] + H+ [mitochondria] + NADPH [mitochondria] + O2 [mitochondria] + 0.0038052 prot_Q02318 [extracellular] -> 5beta-cholestan-3alpha,7alpha,24(S),27-tetrol [mitochondria] + H2O [mitochondria] + NADP+ [mitochondria] | several | - | CYP27A1 | -